AGORA2 Escherichia coli DEC11E: Reactions with no subsystem
Organism: Escherichia coli DEC11E
41 reactions and 19 genes.

- ADP [cytosol] + 4 H+ [periplasm] + phosphate [cytosol] => ATP [cytosol] + H2O [cytosol] + 3 H+ [cytosol]. ATP synthase (four protons for one ATP), periplasmatic, no gene assigned.
- 2 H+ [cytosol] + 0.5 O2 [cytosol] + Ubiquinol-8 [cytosol] => H2O [cytosol] + 2 H+ [periplasm] + Ubiquinone-8 [cytosol]. cytochrome oxidase bd (ubiquinol-8: 2 protons), periplasmatic, no gene assigned.
- Formate [cytosol] + 3 H+ [cytosol] + Ubiquinone-8 [cytosol] => CO2 [cytosol] + 2 H+ [periplasm] + Ubiquinol-8 [cytosol]. formate dehydrogenase (quinone-8: 2 protons), periplasmatic, no gene assigned.
- Reduced FMN + Isethionic acid + O2 => FMN + glycolaldehyde + H2O + H+ + Sulfite in the cytosol. FMNH2-dependent monooxygenase (EC 1.14.14.5), encoded by WP_000055996.1 or BD12_RS18565.
- Reduced FMN + methanesulfonate + O2 => formaldehyde + FMN + H2O + H+ + Sulfite in the cytosol. FMNH2-dependent monooxygenase (methanesulfonate) (EC 1.14.14.34, 1.14.14.5, 1.14.14.), encoded by WP_000055996.1 or BD12_RS18565.
- ethanesulfonate + Reduced FMN + O2 => Acetaldehyde + FMN + H2O + H+ + Sulfite in the cytosol. FMNH2-dependent monooxygenase (ethanesulfonate), encoded by BD12_RS18565 or WP_000055996.1.
- butanesulfonate + Reduced FMN + O2 => Butanal + FMN + H2O + H+ + Sulfite in the cytosol. FMNH2-dependent monooxygenase (butanesulfonate) (EC 1.14.14.5), encoded by BD12_RS18565 or WP_000055996.1.
- Reduced FMN + hexanesulfonate + O2 => FMN + H2O + H+ + hexanal + Sulfite in the cytosol. FMN-dependent monooxygenase (hexanesulfonate), encoded by BD12_RS18565 or WP_000055996.1.
- Reduced FMN + O2 + sulfoacetate => FMN + glyoxylate + H2O + H+ + Sulfite in the cytosol. FMNH2-dependent monooxygenase (sulfoacetate), encoded by BD12_RS18565 or WP_000055996.1.
- 2 Fe2+ + H+ + NAD+ <=> 2 Fe3+ + NADH in the cytosol. Fe2 NAD oxidoreductase, encoded by BD12_RS19180.
- 0.0030965 10-Formyltetrahydrofolate + 0.0030965 2-Demethylmenaquinone 8 + 0.0030965 5-Methyltetrahydrofolate + 0.0030965 acyl carrier protein + 0.025011 Peptidoglycan polymer (n subunits) + 0.0030965 Adenosylcobalamin + 0.42793 L-alanine + 0.0030965 S-Adenosyl-L-methionine + 0.2467 L-arginine + 0.20083 L-asparagine + 0.20083 L-aspartate + 40.1102 ATP + 0.0030965 calcium(2+) + 0.0030965 Chloride + 0.010648 cardiolipin (tetraoctadecanoyl, n-C18:0) + 0.010648 cardiolipin (14-methyl-hexadecanoyl, anteiso-C17) + 0.010648 cardiolipin (15-methyl-hexadecanoyl, iso-C17) + 0.0030965 CoA + 0.0030965 Co2+ + 0.025011 core oligosaccharide lipid A + 0.084104 CTP + 0.0030965 Cu2+ + 0.076147 L-cysteine + 0.015828 dATP + 0.016213 dCTP + 0.016213 dGTP + DNA replication + 0.02504 dTDP-L-rhamnose + 0.015828 dTTP + 0.0030965 FAD + 0.0030965 Fe2+ + 0.0030965 Fe3+ + 0.21909 L-glutamine + 0.21909 L-glutamate + 0.50987 Glycine + 0.0030965 Reduced glutathione + 0.13541 GTP + 35.5403 H2O + 0.079264 L-histidine + 0.2418 L-isoleucine + 0.0030965 potassium + 0.02504 KDO(2)-lipid IV(A) with laurate + 0.37539 L-leucine + 0.28544 L-lysine + 0.1278 L-methionine + 0.0030965 magnesium + 0.0030965 Mn2+ + 0.0030965 Menaquinone 8 + 0.0030965 NAD+ + 0.0030965 NADP+ + 0.010648 phosphatidylethanolamine (dioctadecanoyl, n-C18:0) + 0.010648 Phosphatidylethanolamine (14-methyl-hexadecanoyl, anteiso-C17) + 0.010648 Phosphatidylethanolamine (15-methyl-hexadecanoyl, iso-C17) + 0.010648 Phosphatidylglycerol (dioctadecanoyl, n-C18:0) + 0.010648 Phosphatidylglycerol (14-methyl-hexadecanoyl, anteiso-C17) + 0.010648 Phosphatidylglycerol (15-methyl-hexadecanoyl, iso-C17) + 0.15452 L-phenylalanine + 0.0030965 Protoheme + 0.18435 L-proline + Protein biosynthesis + 0.0030965 Putrescine + 0.0030965 Pyridoxal 5-phosphate + 0.0030965 Ubiquinone-8 + 0.0030965 Riboflavin + RNA transcription + 0.17946 L-serine + 0.0030965 Siroheme + 0.0030965 sulfate + 0.0030965 Spermidine + 0.0030965 5,6,7,8-Tetrahydrofolate + 0.0030965 Thiamine diphosphate + 0.21107 L-threonine + 0.047202 L-tryptophan + 0.12068 L-tyrosine + 0.025011 Undecaprenyl diphosphate + 0.090832 UTP + 0.35223 L-valine + 0.0030965 Zinc => 0.025011 Peptidoglycan polymer (n-1 subunits) + 40 ADP + 0.0030965 apoprotein + Produced biomass + 0.0030965 Cobinamide + 0.0030965 5,6-Dimethylbenzimidazole + 40 H+ + 39.9969 phosphate + 0.4846 Diphosphate in the cytosol. bio1, no gene assigned.
- H+ + NADH + Riboflavin => NAD+ + Reduced riboflavin in the cytosol. flavin reductase (NAD) (EC 1.5.1.36, 1.5.1.41), encoded by BD12_RS20605.
- Reduced ferredoxin + NADP+ => Oxidized ferredoxin + H+ + NADPH in the cytosol. frdo (EC 1.18.1.2), encoded by WP_000796320.1 or BD12_RS03190 or WP_001287005.1.
- Reduced ferredoxin => Oxidized ferredoxin + Hydrogen in the cytosol. hydrogen:ferredoxin oxidoreductase (EC 1.12.7.2), no gene assigned.
- Hydrogen [cytosol] + 2 H+ [cytosol] + Ubiquinone-8 [cytosol] => 2 H+ [periplasm] + Ubiquinol-8 [cytosol]. hydrogenase (ubiquinone-8: 2 protons), periplasmatic, no gene assigned.
- Hydrogen [cytosol] + 2 H+ [cytosol] + Menaquinone 8 [cytosol] => 2 H+ [periplasm] + Menaquinol 8 [cytosol]. Hydrogenase (menaquinone8: 2 protons), periplasmatic, no gene assigned.
- 4 H+ [cytosol] + Menaquinol 8 [cytosol] + 0.5 O2 [cytosol] => H2O [cytosol] + 4 H+ [periplasm] + Menaquinone 8 [cytosol]. Cytochrome oxidase, proton pump (Menaquinol), periplasmatic, no gene assigned.
- H+ + Menaquinone 8 + NADH => Menaquinol 8 + NAD+ in the cytosol. NADH dehydrogenase (menaquinone-8 & 0 protons) (EC 1.6.5.3), encoded by BD12_RS17745 or WP_001299281.1.
- 2 H+ [cytosol] + Menaquinol 8 [cytosol] + 0.5 O2 [cytosol] => H2O [cytosol] + 2 H+ [periplasm] + Menaquinone 8 [cytosol]. cytochrome oxidase bd (menaquinol-8: 2 protons), periplasmatic, no gene assigned.
- Dimethyl sulfoxide + Menaquinol 8 => Dimethyl sulfide + H2O + Menaquinone 8 in the cytosol. Dimethyl sulfoxide reductase (Menaquinol 8) (EC 1.8.5.3), encoded by BD12_RS18770 and BD12_RS18780 and BD12_RS18775.
- Dimethyl sulfoxide [periplasm] + Menaquinol 8 [cytosol] => Dimethyl sulfide [periplasm] + H2O [periplasm] + Menaquinone 8 [cytosol]. Dimethyl sulfoxide reductase (Menaquinol), periplasmatic, no gene assigned.
- 2 H+ [periplasm] + 3 Menaquinol 8 [cytosol] + Nitrite [periplasm] => 2 H2O [periplasm] + 3 Menaquinone 8 [cytosol] + Ammonium [periplasm]. Ammonia-forming cytochrome c nitrite reductase, periplasmic (Menaquinol), periplasmatic, no gene assigned.
- 2 H+ [cytosol] + Menaquinol 8 [cytosol] + Nitrate [cytosol] => H2O [cytosol] + 2 H+ [periplasm] + Menaquinone 8 [cytosol] + Nitrite [cytosol]. Nitrate reductase (Menaquinol-8), periplasmatic, no gene assigned.
- 5 H+ + 3 NADH + Nitrite => 2 H2O + 3 NAD+ + Ammonium in the cytosol. nitrite Reductase (NADH) (EC 1.7.1.15), encoded by 868190.3.3846_50.peg.
- 5 H+ + 3 NADPH + Nitrite => 2 H2O + 3 NADP+ + Ammonium in the cytosol. Nitrite reductase (NADP) (EC 1.7.1.4), encoded by 868190.3.3846_50.peg.
- 6 Ferricytochrome c + 2 H2O + Ammonium <=> 6 Ferrocytochrome C + 8 H+ + Nitrite in the cytosol. Cytochrome c nitrite reductase (EC 1.7.2.2), encoded by BD12_RS02420.
- Menaquinol 8 [cytosol] + Nitrate [periplasm] => H2O [periplasm] + Menaquinone 8 [cytosol] + Nitrite [periplasm]. Respiratory nitrate reductase, periplasmic (Menaquinol), periplasmatic, no gene assigned.
- 2 H+ [periplasm] + Nitrite [periplasm] + 3 Ubiquinol-8 [cytosol] => 2 H2O [periplasm] + Ammonium [periplasm] + 3 Ubiquinone-8 [cytosol]. Ammonia-forming cytochrome c nitrite reductase, periplasmic (Ubiquinol), periplasmatic, no gene assigned.
- H+ + Menaquinol 8 + Trimethylamine N-oxide => H2O + Menaquinone 8 + trimethylamine in the cytosol. Trimethylamine N-oxide reductase (menaquinol 8) (EC 1.6.6.9), encoded by BD12_RS18780 and BD12_RS18775 and BD12_RS18770.
- H+ [periplasm] + Menaquinol 8 [cytosol] + Trimethylamine N-oxide [periplasm] => H2O [periplasm] + Menaquinone 8 [cytosol] + trimethylamine [periplasm]. Trimethylamine N-oxide reductase menaquinol 8 (extracellular) irreversible, periplasmatic, no gene assigned.
- 2-Demethylmenaquinol 8 [cytosol] + H+ [periplasm] + Trimethylamine N-oxide [periplasm] <=> 2-Demethylmenaquinone 8 [cytosol] + H2O [periplasm] + trimethylamine [periplasm]. Trimethylamine N-oxide reductase demethylmenaquinol 8 (extracellular), periplasmatic, no gene assigned.
- 2-Demethylmenaquinone 8 + Hydrogen => 2-Demethylmenaquinol 8 in the cytosol. Hydrogenase (Demethylmenaquinone-8: 2 protons) (EC 1.12.99.6), encoded by (BD12_RS07650 or BD12_RS18380) and (BD12_RS18385 or BD12_RS07635).
- 2-Demethylmenaquinol 8 + Dimethyl sulfoxide => 2-Demethylmenaquinone 8 + Dimethyl sulfide + H2O in the cytosol. Dimethyl sulfoxide reductase (Demethylmenaquinol 8) (EC 1.8.5.3), encoded by BD12_RS18775 and BD12_RS18780 and BD12_RS18770.
- 2-Demethylmenaquinone 8 + H+ + NADH => 2-Demethylmenaquinol 8 + NAD+ in the cytosol. NADH dehydrogenase (demethylmenaquinone-8 & 0 protons) (EC 1.6.5.3), encoded by BD12_RS17745 or WP_001299281.1.
- 2-Demethylmenaquinol 8 [cytosol] + Dimethyl sulfoxide [periplasm] => 2-Demethylmenaquinone 8 [cytosol] + Dimethyl sulfide [periplasm] + H2O [periplasm]. Dimethyl sulfoxide reductase (2-demethylmenaquinone), periplasmatic, no gene assigned.
- 2-Demethylmenaquinol 8 + H+ + Trimethylamine N-oxide => 2-Demethylmenaquinone 8 + H2O + trimethylamine in the cytosol. Trimethylamine N-oxide reductase (demethylmenaquinol 8) (EC 1.6.6.9), encoded by BD12_RS18770 and BD12_RS18780 and BD12_RS18775.
- H+ + NADH + Ubiquinone-8 => NAD+ + Ubiquinol-8 in the cytosol. NADH dehydrogenase (ubiquinone-8 ) (EC 1.6.5.3), encoded by WP_001299281.1 or BD12_RS17745.
- 4.5 H+ [cytosol] + NADH [cytosol] + Ubiquinone-8 [cytosol] => 3.5 H+ [periplasm] + NAD+ [cytosol] + Ubiquinol-8 [cytosol]. NADH dehydrogenase (ubiquinone-8 & 3.5 protons), periplasmatic, no gene assigned.
- 2 H+ [cytosol] + Nitrate [cytosol] + Ubiquinol-8 [cytosol] => H2O [cytosol] + 2 H+ [periplasm] + Nitrite [cytosol] + Ubiquinone-8 [cytosol]. Nitrate reductase (Ubiquinol-8), periplasmatic, no gene assigned.
- Nitrate [periplasm] + Ubiquinol-8 [cytosol] => H2O [periplasm] + Nitrite [periplasm] + Ubiquinone-8 [cytosol]. Respiratory nitrate reductase, periplasmic (Ubiquinol), periplasmatic, no gene assigned.
- Glycerol 3-phosphate + Chinone <=> Dihydroxyacetone phosphate + Hydroquinone in the cytosol. sn-glycerol 3-phosphate:quinone oxidoreductase, encoded by WP_000448139.1.

Genes: BD12_RS18770, BD12_RS18780, BD12_RS18775, WP_000055996.1, BD12_RS18565, BD12_RS19180, BD12_RS20605, WP_000796320.1, BD12_RS03190, WP_001287005.1, BD12_RS07650, BD12_RS18380, BD12_RS18385, BD12_RS07635, BD12_RS17745, WP_001299281.1, 868190.3.3846_50.peg, BD12_RS02420, WP_000448139.1